Transport in an organism or community that the file does not name (part 2 of 3)
Subsystem of S9_minglc_871_04-11-2021 (andreas-wagner-uzh/community-assembly-2022), a genome-scale metabolic model of an organism or community that the file does not name. It holds 775 reactions.
The model file names no subsystems; reactions are grouped by the subsystem or pathway that their identifiers have in BiGG, VMH, KEGG or MetaCyc, so a group may be only a fragment of its pathway.

- lac-L [extracellular space] ⇌ lac-L [periplasm]. ijo1366_T_ECOLI_1924_L_LACtex, no gene assigned.
- H+ [periplasm] + lac-L [periplasm] ⇌ H+ [cytosol] + lac-L [cytosol]. ijo1366_T_ECOLI_1851_L_LACt2rpp, no gene assigned.
- H+ [periplasm] + fecrm [extracellular space] → H+ [cytosol] + fecrm [periplasm]. ijo1366_T_ECOLI_1744_FECRMtonex, no gene assigned.
- H2O [cytosol] + ATP [cytosol] + fecrm [periplasm] → ADP [cytosol] + Phosphate [cytosol] + H+ [cytosol] + fecrm [cytosol]. ijo1366_T_ECOLI_1556_FECRMabcpp, no gene assigned.
- H+ [periplasm] + Aerobactin minus Fe3 [cytosol] → H+ [cytosol] + arbtn [periplasm]. ijo1366_T_ECOLI_1505_ARBTNtpp, no gene assigned.
- H+ [periplasm] + arbtn [periplasm] → H+ [cytosol] + arbtn [extracellular space]. ijo1366_T_ECOLI_1506_ARBTNtex, no gene assigned.
- g3pe [extracellular space] ⇌ Glycerophosphoethanolamine [periplasm]. ijo1366_T_ECOLI_1769_G3PEtex, no gene assigned.
- H2O [cytosol] + ATP [cytosol] + Glycerophosphoethanolamine [periplasm] → ADP [cytosol] + Phosphate [cytosol] + H+ [cytosol] + g3pe [cytosol]. ijo1366_T_ECOLI_1560_G3PEabcpp, no gene assigned.
- ppt [extracellular space] ⇌ ppt [periplasm]. ijo1366_T_ECOLI_2012_PPTtex, no gene assigned.
- xylu-L [extracellular space] ⇌ xylu-L [periplasm]. ijo1366_T_ECOLI_2073_XYLUtex, no gene assigned.
- H+ [periplasm] + xylu-L [periplasm] → H+ [cytosol] + xylu-L [cytosol]. ijo1366_T_ECOLI_1895_XYLUt2pp, no gene assigned.
- fru [extracellular space] ⇌ fru [periplasm]. ijo1366_T_ECOLI_1754_FRUtex, no gene assigned.
- Phosphoenolpyruvate [cytosol] + fru [periplasm] → Pyruvate [cytosol] + f1p [cytosol]. ijo1366_T_ECOLI_1755_FRUptspp, no gene assigned.
- Phosphoenolpyruvate [cytosol] + fru [periplasm] → Pyruvate [cytosol] + D-fructose-6-phosphate [cytosol]. ijo1366_T_ECOLI_1756_FRUpts2pp, no gene assigned.
- H+ [periplasm] + Enterochelin [cytosol] → H+ [cytosol] + enter [periplasm]. ijo1366_T_ECOLI_1721_FEENTERtpp, no gene assigned.
- H+ [periplasm] + enter [periplasm] → H+ [cytosol] + enter [extracellular space]. ijo1366_T_ECOLI_1722_FEENTERtex, no gene assigned.
- H2O [cytosol] + ATP [cytosol] + Phosphatidylglycerophosphate (dihexadecanoyl, n-C16:0) [cytosol] → ADP [cytosol] + Phosphate [cytosol] + H+ [cytosol] + pgp160 [periplasm]. ijo1366_T_ECOLI_1621_PGP160abcpp, no gene assigned.
- h2 [extracellular space] ⇌ h2 [periplasm]. ijo1366_T_ECOLI_1897_H2tex, no gene assigned.
- h2 [periplasm] ⇌ H2 [cytosol]. ijo1366_T_ECOLI_1898_H2tpp, no gene assigned.
- 2 H+ [cytosol] + H2 [cytosol] + 2dmmq8 [cytosol] → 2-Demethylmenaquinol 8 [cytosol] + 2 H+ [periplasm]. ijo1366_ECOLI_1421_HYD3pp_nottransport, no gene assigned.
- 2-Demethylmenaquinol 8 [cytosol] + H+ [periplasm] + tmao [periplasm] → H2O [periplasm] + tma [periplasm] + 2dmmq8 [cytosol]. ijo1366_ECOLI_1424_TMAOR2pp_nottransport, no gene assigned.
- NADH [cytosol] + 4 H+ [cytosol] + 2dmmq8 [cytosol] → 2-Demethylmenaquinol 8 [cytosol] + NAD [cytosol] + 3 H+ [periplasm]. ijo1366_ECOLI_1422_NADH18pp_nottransport, no gene assigned.
- 2-Demethylmenaquinol 8 [cytosol] + DMSO [periplasm] → H2O [periplasm] + Methyl sulfide [periplasm] + 2dmmq8 [cytosol]. ijo1366_ECOLI_1423_DMSOR2pp_nottransport, no gene assigned.
- no3 [extracellular space] ⇌ Nitrate [periplasm]. ijo1366_T_ECOLI_1986_NO3tex, no gene assigned.
- thym [extracellular space] ⇌ thym [periplasm]. ijo1366_T_ECOLI_2041_THYMtex, no gene assigned.
- H2O [cytosol] + ATP [cytosol] + lipa [cytosol] → ADP [cytosol] + Phosphate [cytosol] + H+ [cytosol] + lipa [periplasm]. ijo1366_ECOLI_1580_LIPAabcpp_nottransport, no gene assigned.
- lipa [periplasm] → lipa [extracellular space]. ECOLI_1932_LIPAtex_nottransport, no gene assigned.
- H2O [cytosol] + ATP [cytosol] + lipa [periplasm] → ADP [cytosol] + Phosphate [cytosol] + H+ [cytosol] + lipa [extracellular space]. Lipid A transport via ABC system (periplasm to extracellular), no gene assigned.
- f6p [extracellular space] ⇌ f6p [periplasm]. ijo1366_T_ECOLI_1728_F6Ptex, no gene assigned.
- 2 Phosphate [cytosol] + f6p [periplasm] → 2 Phosphate [periplasm] + D-fructose-6-phosphate [cytosol]. ijo1366_T_ECOLI_1729_F6Pt6_2pp, no gene assigned.
- H2O [cytosol] + ATP [cytosol] + Phosphatidylethanolamine (dioctadecanoyl, n-C18:0) [cytosol] → ADP [cytosol] + Phosphate [cytosol] + H+ [cytosol] + pe180 [periplasm]. ijo1366_T_ECOLI_1609_PE180abcpp, no gene assigned.
- ADP [cytosol] + Phosphate [cytosol] + 4 H+ [periplasm] ⇌ H2O [cytosol] + ATP [cytosol] + 3 H+ [cytosol]. ijo1366_ECOLI_1474_ATPS4rpp_nottransport, no gene assigned.
- ile-L [extracellular space] ⇌ ile-L [periplasm]. ijo1366_T_ECOLI_1914_ILEtex, no gene assigned.
- H+ [periplasm] + ile-L [periplasm] ⇌ H+ [cytosol] + L-Isoleucine [cytosol]. ijo1366_T_ECOLI_1844_ILEt2rpp, no gene assigned.
- H2O [cytosol] + ATP [cytosol] + ile-L [periplasm] → ADP [cytosol] + Phosphate [cytosol] + H+ [cytosol] + L-Isoleucine [cytosol]. ijo1366_T_ECOLI_1574_ILEabcpp, no gene assigned.
- mg2 [extracellular space] ⇌ mg2 [periplasm]. ijo1366_T_ECOLI_1954_MG2tex, no gene assigned.
- 2 H+ [cytosol] + mg2 [periplasm] ⇌ 2 H+ [periplasm] + Mg [cytosol]. ijo1366_T_ECOLI_1362_MG2t3_2pp, no gene assigned.
- mg2 [periplasm] → Mg [cytosol]. ijo1366_T_ECOLI_1955_MG2tpp, no gene assigned.
- H2O [cytosol] + ATP [cytosol] + mg2 [periplasm] → ADP [cytosol] + Phosphate [cytosol] + H+ [cytosol] + Mg [cytosol]. ijo1366_T_ECOLI_1591_MG2uabcpp, no gene assigned.
- cgly [extracellular space] ⇌ cgly [periplasm]. ijo1366_T_ECOLI_1654_CGLYtex, no gene assigned.
- H2O [cytosol] + ATP [cytosol] + cgly [periplasm] → ADP [cytosol] + Phosphate [cytosol] + H+ [cytosol] + cgly [cytosol]. ijo1366_T_ECOLI_1527_CGLYabcpp, no gene assigned.
- indole [extracellular space] ⇌ indole [periplasm]. ijo1366_T_ECOLI_1916_INDOLEtex, no gene assigned.
- H+ [periplasm] + indole [periplasm] ⇌ H+ [cytosol] + indole [cytosol]. ijo1366_T_ECOLI_1845_INDOLEt2rpp, no gene assigned.
- H+ [cytosol] + indole [cytosol] → H+ [periplasm] + indole [periplasm]. ijo1366_T_ECOLI_1837_INDOLEt2pp, no gene assigned.
- adn [extracellular space] ⇌ adn [periplasm]. ijo1366_T_ECOLI_1469_ADNtex, no gene assigned.
- H+ [periplasm] + adn [periplasm] ⇌ H+ [cytosol] + adn [cytosol]. ijo1366_T_ECOLI_1471_ADNt2rpp, no gene assigned.
- H+ [periplasm] + adn [periplasm] → H+ [cytosol] + adn [cytosol]. ijo1366_T_ECOLI_1470_ADNt2pp, no gene assigned.
- 12dgr160 [periplasm] → 1,2-Diacyl-sn-glycerol (dihexadecanoyl, n-C16:0) [cytosol]. ijo1366_T_ECOLI_1384_12DGR160tipp, no gene assigned.
- O2 [periplasm] ⇌ O2 [cytosol]. ijo1366_T_ECOLI_1991_O2tpp, no gene assigned.
- n2o [extracellular space] ⇌ n2o [periplasm]. ijo1366_T_ECOLI_1966_N2Otex, no gene assigned.
- n2o [periplasm] ⇌ n2o [cytosol]. ijo1366_T_ECOLI_1967_N2Otpp, no gene assigned.
- lyx-L [extracellular space] ⇌ lyx-L [periplasm]. ijo1366_T_ECOLI_1934_LYXtex, no gene assigned.
- H+ [periplasm] + lyx-L [periplasm] → H+ [cytosol] + lyx-L [cytosol]. ijo1366_T_ECOLI_1857_LYXt2pp, no gene assigned.
- 3hcinnm [extracellular space] ⇌ 3hcinnm [periplasm]. ijo1366_T_ECOLI_1435_HCINNMtex, no gene assigned.
- 3hcinnm [periplasm] + H+ [periplasm] ⇌ 3-hydroxycinnamic acid [cytosol] + H+ [cytosol]. ijo1366_T_ECOLI_1436_HCINNMt2rpp, no gene assigned.
- acser [extracellular space] ⇌ acser [periplasm]. ijo1366_T_ECOLI_1466_ACSERtex, no gene assigned.
- 4hoxpacd [extracellular space] ⇌ 4hoxpacd [periplasm]. ijo1366_T_ECOLI_1443_4HOXPACDtex, no gene assigned.
- 2tdec7eg3p [periplasm] → 2-tetradec-7-enoyl-sn-glycerol 3-phosphate [cytosol]. ijo1366_T_ECOLI_1429_2AGPA141tipp, no gene assigned.
- 2agpg181 [periplasm] → 2-Acyl-sn-glycero-3-phosphoglycerol (n-C18:1) [cytosol]. ijo1366_T_ECOLI_1417_2AGPG181tipp, no gene assigned.
- cmp [extracellular space] ⇌ cmp [periplasm]. ijo1366_T_ECOLI_1660_CMPtex, no gene assigned.
- so2 [extracellular space] ⇌ so2 [periplasm]. ijo1366_T_ECOLI_2026_SO2tex, no gene assigned.
- so2 [periplasm] ⇌ so2 [cytosol]. ijo1366_T_ECOLI_2027_SO2tpp, no gene assigned.
- thrp [extracellular space] ⇌ thrp [periplasm]. ijo1366_T_ECOLI_2040_THRPtex, no gene assigned.
- fruur [extracellular space] ⇌ fruur [periplasm]. ijo1366_T_ECOLI_1759_FRUURtex, no gene assigned.
- H+ [periplasm] + fruur [periplasm] ⇌ H+ [cytosol] + fruur [cytosol]. ijo1366_T_ECOLI_1760_FRUURt2rpp, no gene assigned.
- tyrp [extracellular space] ⇌ tyrp [periplasm]. ijo1366_T_ECOLI_2053_TYRPtex, no gene assigned.
- H2O [cytosol] + ATP [cytosol] + 1,2-ditetradec-7-enoyl-sn-glycerol 3-phosphate [cytosol] → ADP [cytosol] + Phosphate [cytosol] + H+ [cytosol] + pa141 [periplasm]. ijo1366_T_ECOLI_1599_PA141abcpp, no gene assigned.
- tartr-L [extracellular space] ⇌ tartr-L [periplasm]. ijo1366_T_ECOLI_2035_TARTRtex, no gene assigned.
- H2O [cytosol] + ATP [cytosol] + kdo2lipid4 [cytosol] → ADP [cytosol] + Phosphate [cytosol] + H+ [cytosol] + kdo2lipid4 [periplasm]. ijo1366_T_ECOLI_1577_K2L4Aabcpp, no gene assigned.
- kdo2lipid4 [periplasm] → kdo2-lipid iva [extracellular space]. T_ECOLI_1922_K2L4Atex, no gene assigned.
- H2O [cytosol] + ATP [cytosol] + kdo2lipid4 [periplasm] → ADP [cytosol] + Phosphate [cytosol] + H+ [cytosol] + kdo2-lipid iva [extracellular space]. KDO(2)-lipid IV A transport via ABC system (periplasm to extracellular), no gene assigned.
- din [extracellular space] ⇌ din [periplasm]. ijo1366_T_ECOLI_1705_DINStex, no gene assigned.
- H+ [periplasm] + din [periplasm] → H+ [cytosol] + Deoxyinosine [cytosol]. ijo1366_T_ECOLI_1706_DINSt2pp, no gene assigned.
- 2odec11eg3p [periplasm] → 2-octadec-11-enoyl-sn-glycerol 3-phosphate [cytosol]. ijo1366_T_ECOLI_1427_2AGPA181tipp, no gene assigned.
- mso3 [extracellular space] ⇌ mso3 [periplasm]. ijo1366_T_ECOLI_1964_MSO3tex, no gene assigned.
- H2O [cytosol] + ATP [cytosol] + mso3 [periplasm] → ADP [cytosol] + Phosphate [cytosol] + H+ [cytosol] + mso3 [cytosol]. ijo1366_T_ECOLI_1593_MSO3abcpp, no gene assigned.
- 2tdecg3p [periplasm] → 2-tetradecanoyl-sn-glycerol 3-phosphate [cytosol]. ijo1366_T_ECOLI_1430_2AGPA140tipp, no gene assigned.
- LalaDgluMdap [extracellular space] ⇌ LalaDgluMdap [periplasm]. ijo1366_T_ECOLI_1925_3PEPTtex, no gene assigned.
- H2O [cytosol] + ATP [cytosol] + LalaDgluMdap [periplasm] → ADP [cytosol] + Phosphate [cytosol] + H+ [cytosol] + L-alanine-D-glutamate-meso-2,6-diaminoheptanedioate [cytosol]. ijo1366_ECOLI_1926_3PEPTabcpp_nottransport, no gene assigned.
- galctn-D [extracellular space] ⇌ galctn-D [periplasm]. ijo1366_T_ECOLI_1781_GALCTNtex, no gene assigned.
- H+ [periplasm] + galctn-D [periplasm] → H+ [cytosol] + galctn-D [cytosol]. ijo1366_T_ECOLI_1782_GALCTNt2pp, no gene assigned.
- dgsn [extracellular space] ⇌ Deoxyguanosine [periplasm]. ijo1366_T_ECOLI_1700_DGSNtex, no gene assigned.
- H+ [periplasm] + Deoxyguanosine [periplasm] → H+ [cytosol] + Deoxyguanosine [cytosol]. ijo1366_T_ECOLI_1701_DGSNt2pp, no gene assigned.
- hdcea [extracellular space] → hdcea [periplasm]. ijo1366_T_ECOLI_1906_HDCEAtexi, no gene assigned.
- ATP [cytosol] + CoA [cytosol] + H+ [periplasm] + hdcea [periplasm] → PPi [cytosol] + AMP [cytosol] + H+ [cytosol] + Hexadecenoyl-CoA (n-C16:1CoA) [cytosol]. ijo1366_ECOLI_1532_FACOAL161t2pp_nottransport, no gene assigned.
- 2ddecg3p [periplasm] → 2-dodecanoyl-sn-glycerol 3-phosphate [cytosol]. ijo1366_T_ECOLI_1418_2AGPA120tipp, no gene assigned.
- h [extracellular space] ⇌ H+ [periplasm]. ijo1366_T_ECOLI_1838_Htex, no gene assigned.
- 2agpg180 [periplasm] → 2-Acyl-sn-glycero-3-phosphoglycerol (n-C18:0) [cytosol]. ijo1366_T_ECOLI_1416_2AGPG180tipp, no gene assigned.
- H2O [periplasm] ⇌ H2O [cytosol]. ijo1366_T_ECOLI_1901_H2Otpp, no gene assigned.
- 2 uaagmda [cytosol] → 2 H+ [cytosol] + 2 C03543 [cytosol] + murein5p5p [periplasm]. T_ECOLI_1374_MPTG, no gene assigned.
- uaagmda [cytosol] + murein5p5p [periplasm] → H+ [cytosol] + C03543 [cytosol] + murein5p5p5p [periplasm]. ECOLI_1965_MPTG2_nottransport, no gene assigned.
- uaagmda [cytosol] + murein5p5p [periplasm] → H+ [cytosol] + udcpdp [cytosol] + murein5p5p5p [periplasm]. Murein polymerizing transglycosylase 2 (three linked units), no gene assigned.
- glcr [extracellular space] ⇌ glcr [periplasm]. ijo1366_T_ECOLI_1802_GLCRtex, no gene assigned.
- H+ [periplasm] + glcr [periplasm] ⇌ H+ [cytosol] + glcr [cytosol]. ijo1366_T_ECOLI_1803_GLCRt2rpp, no gene assigned.
- H+ [periplasm] + adocbl [extracellular space] → H+ [cytosol] + adocbl [periplasm]. ijo1366_T_ECOLI_1472_ADOCBLtonex, no gene assigned.
- H2O [cytosol] + ATP [cytosol] + adocbl [periplasm] → ADP [cytosol] + Phosphate [cytosol] + H+ [cytosol] + adocbl [cytosol]. ijo1366_T_ECOLI_1473_ADOCBLabcpp, no gene assigned.
- 12dgr161 [periplasm] → 1,2-Diacyl-sn-glycerol (dihexadec-9-enoyl, n-C16:1) [cytosol]. ijo1366_T_ECOLI_1385_12DGR161tipp, no gene assigned.
- eca4colipa [periplasm] → eca4colipa [extracellular space]. ECOLI_1719_ECA4COLIPAtex_nottransport, no gene assigned.
- H2O [cytosol] + ATP [cytosol] + Phosphatidylethanolamine (dioctadec-11-enoyl, n-C18:1) [cytosol] → ADP [cytosol] + Phosphate [cytosol] + H+ [cytosol] + pe181 [periplasm]. ijo1366_T_ECOLI_1610_PE181abcpp, no gene assigned.
- ptrc [extracellular space] ⇌ ptrc [periplasm]. ijo1366_T_ECOLI_2017_PTRCtex, no gene assigned.
- H2O [cytosol] + ATP [cytosol] + ptrc [periplasm] → ADP [cytosol] + Phosphate [cytosol] + H+ [cytosol] + Putrescine [cytosol]. ijo1366_T_ECOLI_1629_PTRCabcpp, no gene assigned.
- H+ [periplasm] + ptrc [periplasm] → H+ [cytosol] + Putrescine [cytosol]. ijo1366_T_ECOLI_1873_PTRCt2pp, no gene assigned.
- 2odecg3p [periplasm] → 2-octadecanoyl-sn-glycerol 3-phosphate [cytosol]. ijo1366_T_ECOLI_1428_2AGPA180tipp, no gene assigned.
- H2O [cytosol] + ATP [cytosol] + Phosphatidylglycerophosphate (didodecanoyl, n-C12:0) [cytosol] → ADP [cytosol] + Phosphate [cytosol] + H+ [cytosol] + pgp120 [periplasm]. ijo1366_T_ECOLI_1618_PGP120abcpp, no gene assigned.
- 3ump [extracellular space] ⇌ 3ump [periplasm]. ijo1366_T_ECOLI_1439_3UMPtex, no gene assigned.
- glyc [cytosol] ⇌ glyc [periplasm]. ijo1366_T_ECOLI_1820_GLYCtpp, no gene assigned.
- glyc [extracellular space] ⇌ glyc [periplasm]. ijo1366_T_ECOLI_1821_GLYCtex, no gene assigned.
- h2o [extracellular space] ⇌ H2O [periplasm]. ijo1366_T_ECOLI_1900_H2Otex, no gene assigned.
- 12dgr140 [periplasm] → 1,2-Diacyl-sn-glycerol (ditetradecanoyl, n-C14:0) [cytosol]. ijo1366_T_ECOLI_1382_12DGR140tipp, no gene assigned.
- H+ [periplasm] + feenter [extracellular space] → H+ [cytosol] + feenter [periplasm]. ijo1366_T_ECOLI_1745_FEENTERtonex, no gene assigned.
- H2O [cytosol] + ATP [cytosol] + feenter [periplasm] → ADP [cytosol] + Phosphate [cytosol] + H+ [cytosol] + feenter [cytosol]. ijo1366_T_ECOLI_1557_FEENTERabcpp, no gene assigned.
- H+ [periplasm] + fecrm-un [cytosol] → H+ [cytosol] + fecrm-un [periplasm]. T_ECOLI_1742_FECRMUtpp, no gene assigned.
- H+ [periplasm] + fecrm-un [periplasm] → H+ [cytosol] + fecrm-un [extracellular space]. T_ECOLI_1743_FECRMUtex, no gene assigned.
- H+ [periplasm] + fecrm-un [periplasm] → H+ [cytosol] + fecrm-un [extracellular space]. Ferrichrome (minus Fe) secretion (to extracellular), no gene assigned.
- uri [extracellular space] ⇌ uri [periplasm]. ijo1366_T_ECOLI_2066_URItex, no gene assigned.
- H+ [periplasm] + uri [periplasm] → H+ [cytosol] + uri [cytosol]. ijo1366_T_ECOLI_1889_URIt2pp, no gene assigned.
- H+ [periplasm] + uri [periplasm] ⇌ H+ [cytosol] + uri [cytosol]. ijo1366_T_ECOLI_1890_URIt2rpp, no gene assigned.
- 2agpe160 [periplasm] → 2-Acyl-sn-glycero-3-phosphoethanolamine (n-C16:0) [cytosol]. ijo1366_T_ECOLI_1407_2AGPE160tipp, no gene assigned.
- csn [extracellular space] ⇌ csn [periplasm]. ijo1366_T_ECOLI_1675_CSNtex, no gene assigned.
- H+ [periplasm] + csn [periplasm] → H+ [cytosol] + csn [cytosol]. ijo1366_T_ECOLI_1676_CSNt2pp, no gene assigned.
- gal1p [extracellular space] ⇌ gal1p [periplasm]. ijo1366_T_ECOLI_1778_GAL1Ptex, no gene assigned.
- malt [extracellular space] → Maltose [periplasm]. ijo1366_T_ECOLI_1937_MALTtexi, no gene assigned.
- H2O [cytosol] + ATP [cytosol] + Maltose [periplasm] → ADP [cytosol] + Phosphate [cytosol] + H+ [cytosol] + Maltose [cytosol]. ijo1366_T_ECOLI_1582_MALTabcpp, no gene assigned.
- dad-2 [extracellular space] ⇌ dad-2 [periplasm]. ijo1366_T_ECOLI_1691_DADNtex, no gene assigned.
- H+ [periplasm] + dad-2 [periplasm] → H+ [cytosol] + dad-2 [cytosol]. ijo1366_T_ECOLI_1692_DADNt2pp, no gene assigned.
- skm [extracellular space] ⇌ skm [periplasm]. ijo1366_T_ECOLI_2025_SKMtex, no gene assigned.
- H+ [periplasm] + skm [periplasm] → H+ [cytosol] + skm [cytosol]. ijo1366_T_ECOLI_1878_SKMt2pp, no gene assigned.
- H2O [cytosol] + ATP [cytosol] + Phosphatidylethanolamine (dihexadec-9enoyl, n-C16:1) [cytosol] → ADP [cytosol] + Phosphate [cytosol] + H+ [cytosol] + pe161 [periplasm]. ijo1366_T_ECOLI_1608_PE161abcpp, no gene assigned.
- dha [extracellular space] ⇌ dha [periplasm]. ijo1366_T_ECOLI_1702_DHAtex, no gene assigned.
- dha [periplasm] ⇌ dha [cytosol]. ijo1366_T_ECOLI_1703_DHAtpp, no gene assigned.
- idon-L [extracellular space] ⇌ idon-L [periplasm]. ijo1366_T_ECOLI_1913_IDONtex, no gene assigned.
- H+ [periplasm] + idon-L [periplasm] ⇌ H+ [cytosol] + idon-L [cytosol]. ijo1366_T_ECOLI_1843_IDONt2rpp, no gene assigned.
- dimp [extracellular space] ⇌ dimp [periplasm]. ijo1366_T_ECOLI_1704_DIMPtex, no gene assigned.
- met-D [extracellular space] ⇌ met-D [periplasm]. ijo1366_T_ECOLI_1950_METDtex, no gene assigned.
- H2O [cytosol] + ATP [cytosol] + met-D [periplasm] → ADP [cytosol] + Phosphate [cytosol] + H+ [cytosol] + met-D [cytosol]. ijo1366_T_ECOLI_1587_METDabcpp, no gene assigned.
- Undecaprenyl phosphate-4-amino-4-deoxy-L-arabinose [cytosol] → uLa4n [periplasm]. ijo1366_ECOLI_2060_ULA4Ntppi_nottransport, no gene assigned.
- tmao [extracellular space] ⇌ tmao [periplasm]. ijo1366_T_ECOLI_2044_TMAOtex, no gene assigned.
- nh4 [periplasm] ⇌ NH3 [cytosol]. ijo1366_T_ECOLI_1977_NH4tpp, no gene assigned.
- ascb-L [extracellular space] ⇌ ascb-L [periplasm]. ijo1366_T_ECOLI_1511_ASCBtex, no gene assigned.
- ascb-L [periplasm] + Phosphoenolpyruvate [cytosol] → Pyruvate [cytosol] + L-ascorbate-6-phosphate [cytosol]. ijo1366_T_ECOLI_1512_ASCBptspp, no gene assigned.
- 2agpg161 [periplasm] → 2-Acyl-sn-glycero-3-phosphoglycerol (n-C16:1) [cytosol]. ijo1366_T_ECOLI_1415_2AGPG161tipp, no gene assigned.
- so4 [extracellular space] ⇌ so4 [periplasm]. ijo1366_T_ECOLI_2029_SO4tex, no gene assigned.
- H2O [cytosol] + ATP [cytosol] + so4 [periplasm] → ADP [cytosol] + Phosphate [cytosol] + Sulfate [cytosol] + H+ [cytosol]. ijo1366_T_ECOLI_1631_SULabcpp, no gene assigned.
- so4 [periplasm] + H+ [periplasm] → Sulfate [cytosol] + H+ [cytosol]. Sulfate transport in via proton symport (periplasm to cytoplasm), no gene assigned.
- udpacgal [extracellular space] ⇌ udpacgal [periplasm]. ijo1366_T_ECOLI_2056_UDPACGALtex, no gene assigned.
- ocdcea [extracellular space] → ocdcea [periplasm]. ijo1366_T_ECOLI_1994_OCDCEAtexi, no gene assigned.
- ATP [cytosol] + CoA [cytosol] + H+ [periplasm] + ocdcea [periplasm] → PPi [cytosol] + AMP [cytosol] + H+ [cytosol] + Octadecenoyl-CoA (n-C18:1CoA) [cytosol]. ijo1366_ECOLI_1535_FACOAL181t2pp_nottransport, no gene assigned.
- gdp [extracellular space] ⇌ gdp [periplasm]. ijo1366_T_ECOLI_1794_GDPtex, no gene assigned.
- H2O [cytosol] + ATP [cytosol] + Core oligosaccharide lipid A [cytosol] → ADP [cytosol] + Phosphate [cytosol] + H+ [cytosol] + colipa [periplasm]. ijo1366_ECOLI_1540_COLIPAabcpp_nottransport, no gene assigned.
- colipa [periplasm] → colipa [extracellular space]. ECOLI_1666_COLIPAtex_nottransport, no gene assigned.
- H2O [cytosol] + ATP [cytosol] + colipa [periplasm] → ADP [cytosol] + Phosphate [cytosol] + H+ [cytosol] + colipa [extracellular space]. Core oligosaccharide lipid A transport via ABC system (periplasm to extracellular), no gene assigned.
- lys-L [extracellular space] ⇌ lys-L [periplasm]. ijo1366_T_ECOLI_1933_LYStex, no gene assigned.
- lys-L [periplasm] + H+ [periplasm] → L-Lysine [cytosol] + H+ [cytosol]. ijo1366_T_ECOLI_1856_LYSt2pp, no gene assigned.
- L-Lysine [cytosol] + H+ [periplasm] → lys-L [periplasm] + H+ [cytosol]. ijo1366_T_ECOLI_1855_LYSt3pp, no gene assigned.
- lys-L [periplasm] + H+ [periplasm] + 15dap [cytosol] → L-Lysine [cytosol] + H+ [cytosol] + 15dap [periplasm]. ijo1366_T_ECOLI_1394_CADVtpp, no gene assigned.
- 15dap [extracellular space] ⇌ 15dap [periplasm]. ijo1366_T_ECOLI_1395_DAPtex, no gene assigned.
- H2O [cytosol] + ATP [cytosol] + lys-L [periplasm] → ADP [cytosol] + Phosphate [cytosol] + L-Lysine [cytosol] + H+ [cytosol]. ijo1366_T_ECOLI_1581_LYSabcpp, no gene assigned.
- 23ccmp [extracellular space] ⇌ 23ccmp [periplasm]. ijo1366_T_ECOLI_1397_23CCMPtex, no gene assigned.
- dmso [extracellular space] ⇌ DMSO [periplasm]. ijo1366_T_ECOLI_1708_DMSOtex, no gene assigned.
- asn-L [extracellular space] ⇌ asn-L [periplasm]. ijo1366_T_ECOLI_1513_ASNtex, no gene assigned.
- H2O [cytosol] + ATP [cytosol] + asn-L [periplasm] → ADP [cytosol] + Phosphate [cytosol] + H+ [cytosol] + L-Asparagine [cytosol]. ijo1366_T_ECOLI_1514_ASNabcpp, no gene assigned.
- H+ [periplasm] + asn-L [periplasm] ⇌ H+ [cytosol] + L-Asparagine [cytosol]. ijo1366_T_ECOLI_1515_ASNt2rpp, no gene assigned.
- gtp [extracellular space] ⇌ gtp [periplasm]. ijo1366_T_ECOLI_1833_GTPtex, no gene assigned.
- dopa [extracellular space] ⇌ dopa [periplasm]. ijo1366_T_ECOLI_1710_DOPAtex, no gene assigned.
- glc-D [extracellular space] ⇌ glc-D [periplasm]. ijo1366_T_ECOLI_1796_GLCtex, no gene assigned.
- glc-D [periplasm] + H+ [periplasm] → D-Glucose [cytosol] + H+ [cytosol]. ijo1366_T_ECOLI_1797_GLCt2pp, no gene assigned.
- glc-D [periplasm] + Phosphoenolpyruvate [cytosol] → Pyruvate [cytosol] + D-glucose-6-phosphate [cytosol]. ijo1366_T_ECOLI_1799_GLCptspp, no gene assigned.
- H2O [cytosol] + ATP [cytosol] + glc-D [periplasm] → ADP [cytosol] + Phosphate [cytosol] + D-Glucose [cytosol] + H+ [cytosol]. ijo1366_T_ECOLI_1565_GLCabcpp, no gene assigned.
- 23camp [extracellular space] ⇌ 23camp [periplasm]. ijo1366_T_ECOLI_1396_23CAMPtex, no gene assigned.
- glyc2p [extracellular space] ⇌ glyc2p [periplasm]. ijo1366_T_ECOLI_1822_GLYC2Ptex, no gene assigned.
- H2O [cytosol] + ATP [cytosol] + glyc2p [periplasm] → ADP [cytosol] + Phosphate [cytosol] + H+ [cytosol] + Glycerol 2-phosphate; C02979 [cytosol]. Sn-Glycerol 2-phosphate transport via ABC system (periplasm), no gene assigned.
- 3gmp [extracellular space] ⇌ 3gmp [periplasm]. ijo1366_T_ECOLI_1434_3GMPtex, no gene assigned.
- cobalt2 [extracellular space] ⇌ cobalt2 [periplasm]. ijo1366_T_ECOLI_1664_COBALT2tex, no gene assigned.
- cobalt2 [periplasm] → Co2+ [cytosol]. ijo1366_T_ECOLI_1665_COBALT2tpp, no gene assigned.
- H2O [cytosol] + ATP [cytosol] + Co2+ [cytosol] → ADP [cytosol] + Phosphate [cytosol] + H+ [cytosol] + cobalt2 [periplasm]. ijo1366_T_ECOLI_1539_COBALT2abcpp, no gene assigned.
- H+ [periplasm] + Co2+ [cytosol] → H+ [cytosol] + cobalt2 [periplasm]. ijo1366_T_ECOLI_1663_COBALT2t3pp, no gene assigned.
- 12dgr120 [periplasm] → 1,2-Diacyl-sn-glycerol (didodecanoyl, n-C12:0) [cytosol]. ijo1366_T_ECOLI_1381_12DGR120tipp, no gene assigned.
- gln-L [extracellular space] ⇌ gln-L [periplasm]. ijo1366_T_ECOLI_1807_GLNtex, no gene assigned.
- H2O [cytosol] + ATP [cytosol] + gln-L [periplasm] → ADP [cytosol] + Phosphate [cytosol] + L-Glutamine [cytosol] + H+ [cytosol]. ijo1366_T_ECOLI_1566_GLNabcpp, no gene assigned.
- 26dap-M [extracellular space] ⇌ 26dap-M [periplasm]. ijo1366_T_ECOLI_1402_26DAHtex, no gene assigned.
- H2O [cytosol] + ATP [cytosol] + 26dap-M [periplasm] → ADP [cytosol] + Phosphate [cytosol] + H+ [cytosol] + 26dap-M [cytosol]. ijo1366_T_ECOLI_1403_DAPabcpp, no gene assigned.
- H2O [cytosol] + ATP [cytosol] + Phosphatidylglycerophosphate (ditetradecanoyl, n-C14:0) [cytosol] → ADP [cytosol] + Phosphate [cytosol] + H+ [cytosol] + pgp140 [periplasm]. ijo1366_T_ECOLI_1619_PGP140abcpp, no gene assigned.
- Undecaprenyl-diphospho N-acetylglucosamine-N-acetylmannosaminuronate-N-acetamido-4,6-dideoxy-D-galactose [cytosol] → unagamuf [periplasm]. ijo1366_ECOLI_2062_ECAtpp_nottransport, no gene assigned.
- peamn [extracellular space] ⇌ peamn [periplasm]. ijo1366_T_ECOLI_2000_PEAMNtex, no gene assigned.
- r5p [extracellular space] ⇌ r5p [periplasm]. ijo1366_T_ECOLI_2019_R5Ptex, no gene assigned.
- k [extracellular space] ⇌ k [periplasm]. ijo1366_T_ECOLI_1921_Ktex, no gene assigned.
- H+ [periplasm] + k [periplasm] → H+ [cytosol] + K+ [cytosol]. ijo1366_T_ECOLI_1849_Kt2pp, no gene assigned.
- H2O [cytosol] + ATP [cytosol] + k [periplasm] → ADP [cytosol] + Phosphate [cytosol] + H+ [cytosol] + K+ [cytosol]. ijo1366_T_ECOLI_1576_Kabcpp, no gene assigned.
- ump [extracellular space] ⇌ ump [periplasm]. ijo1366_T_ECOLI_2061_UMPtex, no gene assigned.
- imp [extracellular space] ⇌ imp [periplasm]. ijo1366_T_ECOLI_1915_IMPtex, no gene assigned.
- mobd [extracellular space] ⇌ mobd [periplasm]. ijo1366_T_ECOLI_1962_MOBDtex, no gene assigned.
- H2O [cytosol] + ATP [cytosol] + mobd [periplasm] → ADP [cytosol] + Phosphate [cytosol] + H+ [cytosol] + Molybdate [cytosol]. ijo1366_T_ECOLI_1592_MOBDabcpp, no gene assigned.
- 2agpg140 [periplasm] → 2-Acyl-sn-glycero-3-phosphoglycerol (n-C14:0) [cytosol]. ijo1366_T_ECOLI_1412_2AGPG140tipp, no gene assigned.
- met-L [extracellular space] ⇌ met-L [periplasm]. ijo1366_T_ECOLI_1951_METtex, no gene assigned.
- H2O [cytosol] + ATP [cytosol] + met-L [periplasm] → ADP [cytosol] + Phosphate [cytosol] + L-Methionine [cytosol] + H+ [cytosol]. ijo1366_T_ECOLI_1588_METabcpp, no gene assigned.
- ura [extracellular space] ⇌ ura [periplasm]. ijo1366_T_ECOLI_2063_URAtex, no gene assigned.
- H+ [periplasm] + ura [periplasm] ⇌ H+ [cytosol] + ura [cytosol]. ijo1366_T_ECOLI_1888_URAt2rpp, no gene assigned.
- H+ [periplasm] + ura [periplasm] → H+ [cytosol] + ura [cytosol]. ijo1366_T_ECOLI_1887_URAt2pp, no gene assigned.
- inost [extracellular space] ⇌ inost [periplasm]. ijo1366_T_ECOLI_1917_INSTtex, no gene assigned.
- Chloride [extracellular space] ⇌ C00115 [periplasm]. T_ECOLI_1659_CLtex, no gene assigned.
- H+ [cytosol] + 2 C00115 [periplasm] → H+ [periplasm] + 2 C00115 [cytosol]. T_ECOLI_1358_CLt3_2pp, no gene assigned.
- 3amp [extracellular space] ⇌ 3amp [periplasm]. ijo1366_T_ECOLI_1432_3AMPtex, no gene assigned.
- h2o2 [extracellular space] ⇌ h2o2 [periplasm]. ijo1366_T_ECOLI_1902_H2O2tex, no gene assigned.
- 12ppd-R [extracellular space] ⇌ 12ppd-R [periplasm]. ijo1366_T_ECOLI_1388_12PPDRtex, no gene assigned.
- 12ppd-R [periplasm] ⇌ 12ppd-R [cytosol]. ijo1366_T_ECOLI_1389_12PPDRtpp, no gene assigned.
- H2O [cytosol] + ATP [cytosol] + Phosphatidylglycerol (ditetradec-7-enoyl, n-C14:1) [cytosol] → ADP [cytosol] + Phosphate [cytosol] + H+ [cytosol] + pg141 [periplasm]. ijo1366_T_ECOLI_1613_PG141abcpp, no gene assigned.
- g3pg [extracellular space] ⇌ g3pg [periplasm]. ijo1366_T_ECOLI_1770_G3PGtex, no gene assigned.
- H2O [cytosol] + ATP [cytosol] + g3pg [periplasm] → ADP [cytosol] + Phosphate [cytosol] + H+ [cytosol] + Glycerophosphoglycerol [cytosol]. ijo1366_T_ECOLI_1561_G3PGabcpp, no gene assigned.
- 4-hydroxy-5-methyl-3(2H)-furanone [cytosol] → 4-hydroxy-5-methyl-3(2H)-furanone [extracellular space]. T_ECOLI_1049_DM_HMFURN, no gene assigned.
- H2O [cytosol] + ATP [cytosol] + 1,2-dioctadecanoyl-sn-glycerol 3-phosphate [cytosol] → ADP [cytosol] + Phosphate [cytosol] + H+ [cytosol] + pa180 [periplasm]. ijo1366_T_ECOLI_1602_PA180abcpp, no gene assigned.
- nac [extracellular space] ⇌ nac [periplasm]. ijo1366_T_ECOLI_1974_NACtex, no gene assigned.
- nac [periplasm] → Niacin [cytosol]. ijo1366_T_ECOLI_1975_NACtpp, no gene assigned.
- spmd [extracellular space] ⇌ spmd [periplasm]. ijo1366_T_ECOLI_2030_SPMDtex, no gene assigned.
- H2O [cytosol] + ATP [cytosol] + spmd [periplasm] → ADP [cytosol] + Phosphate [cytosol] + H+ [cytosol] + Spermidine [cytosol]. ijo1366_T_ECOLI_1632_SPMDabcpp, no gene assigned.
- H+ [periplasm] + Spermidine [cytosol] → H+ [cytosol] + spmd [periplasm]. Spermidine transport out via proton antiport (periplasm), no gene assigned.
- tym [extracellular space] ⇌ tym [periplasm]. ijo1366_T_ECOLI_2051_TYMtex, no gene assigned.
- H+ [periplasm] + cpgn-un [cytosol] → H+ [cytosol] + cpgn-un [periplasm]. ijo1366_T_ECOLI_1667_CPGNUtpp, no gene assigned.
- H+ [periplasm] + cpgn-un [periplasm] → H+ [cytosol] + cpgn-un [extracellular space]. ijo1366_T_ECOLI_1668_CPGNUtex, no gene assigned.
- dcyt [extracellular space] ⇌ dcyt [periplasm]. ijo1366_T_ECOLI_1696_DCYTtex, no gene assigned.
- H+ [periplasm] + dcyt [periplasm] → H+ [cytosol] + Deoxycytidine [cytosol]. ijo1366_T_ECOLI_1697_DCYTt2pp, no gene assigned.
- 12dgr141 [periplasm] → 1,2-Diacyl-sn-glycerol (ditetradec-7-enoyl, n-C14:1) [cytosol]. ijo1366_T_ECOLI_1383_12DGR141tipp, no gene assigned.
- pppn [extracellular space] ⇌ Phenylpropanoate [periplasm]. ijo1366_T_ECOLI_2011_PPPNtex, no gene assigned.
- H+ [periplasm] + Phenylpropanoate [periplasm] ⇌ H+ [cytosol] + Phenylpropanoate [cytosol]. ijo1366_T_ECOLI_1870_PPPNt2rpp, no gene assigned.
- gam6p [extracellular space] ⇌ gam6p [periplasm]. ijo1366_T_ECOLI_1791_GAMAN6Ptex, no gene assigned.
- 2 Phosphate [cytosol] + gam6p [periplasm] → 2 Phosphate [periplasm] + gam6p [cytosol]. ijo1366_T_ECOLI_1792_GAM6Pt6_2pp, no gene assigned.
- Ca2+ [cytosol] + H+ [periplasm] → ca2 [periplasm] + H+ [cytosol]. ijo1366_T_ECOLI_1646_CA2t3pp, no gene assigned.
- H+ [periplasm] + fe3dhbzs [extracellular space] → H+ [cytosol] + fe3dhbzs [periplasm]. ijo1366_T_ECOLI_1738_FE3DHBZStonex, no gene assigned.
- H2O [cytosol] + ATP [cytosol] + fe3dhbzs [periplasm] → ADP [cytosol] + Phosphate [cytosol] + H+ [cytosol] + fe3dhbzs [cytosol]. ijo1366_T_ECOLI_1554_FE3DHBZSabcpp, no gene assigned.
- minohp [extracellular space] → minohp [periplasm]. ijo1366_T_ECOLI_1956_MINOHPtexi, no gene assigned.
- ttdcea [extracellular space] → ttdcea [periplasm]. ijo1366_T_ECOLI_2049_TTDCEAtexi, no gene assigned.
- ATP [cytosol] + CoA [cytosol] + H+ [periplasm] + ttdcea [periplasm] → PPi [cytosol] + AMP [cytosol] + H+ [cytosol] + Tetradecenoyl-CoA (n-C14:1CoA) [cytosol]. ijo1366_ECOLI_1538_FACOAL141t2pp_nottransport, no gene assigned.
- ser-L [extracellular space] ⇌ ser-L [periplasm]. ijo1366_T_ECOLI_2024_SERtex, no gene assigned.
- glc-D [extracellular space] → glc-D [periplasm]. ijo1366_T_ECOLI_1795_GLCtexi, no gene assigned.
- ttdca [extracellular space] → ttdca [periplasm]. ijo1366_T_ECOLI_2048_TTDCAtexi, no gene assigned.
- ATP [cytosol] + CoA [cytosol] + H+ [periplasm] + ttdca [periplasm] → PPi [cytosol] + AMP [cytosol] + H+ [cytosol] + tdcoa [cytosol]. ijo1366_ECOLI_1537_FACOAL140t2pp_nottransport, no gene assigned.
- dcmp [extracellular space] ⇌ dcmp [periplasm]. ijo1366_T_ECOLI_1695_DCMPtex, no gene assigned.
- H2O [cytosol] + ATP [cytosol] + Phosphatidylglycerophosphate (dioctadec-11-enoyl, n-C18:1) [cytosol] → ADP [cytosol] + Phosphate [cytosol] + H+ [cytosol] + pgp181 [periplasm]. ijo1366_T_ECOLI_1624_PGP181abcpp, no gene assigned.
- melib [extracellular space] ⇌ melib [periplasm]. ijo1366_T_ECOLI_1949_MELIBtex, no gene assigned.
- H+ [periplasm] + melib [periplasm] → H+ [cytosol] + melib [cytosol]. ijo1366_T_ECOLI_1859_MELIBt2pp, no gene assigned.
- H+ [periplasm] + melib [cytosol] → H+ [cytosol] + melib [periplasm]. ijo1366_T_ECOLI_1858_MELIBt3ipp, no gene assigned.
- H2O [cytosol] + ATP [cytosol] + Phosphatidylethanolamine (dihexadecanoyl, n-C16:0) [cytosol] → ADP [cytosol] + Phosphate [cytosol] + H+ [cytosol] + pe160 [periplasm]. ijo1366_T_ECOLI_1607_PE160abcpp, no gene assigned.
- hdca [extracellular space] → hdca [periplasm]. ijo1366_T_ECOLI_1905_HDCAtexi, no gene assigned.
- ATP [cytosol] + CoA [cytosol] + H+ [periplasm] + hdca [periplasm] → PPi [cytosol] + AMP [cytosol] + H+ [cytosol] + Palmitoyl-CoA [cytosol]. ijo1366_ECOLI_1531_FACOAL160t2pp_nottransport, no gene assigned.
- isetac [extracellular space] ⇌ isetac [periplasm]. ijo1366_T_ECOLI_1920_ISETACtex, no gene assigned.
- H2O [cytosol] + ATP [cytosol] + isetac [periplasm] → ADP [cytosol] + Phosphate [cytosol] + H+ [cytosol] + isetac [cytosol]. ijo1366_T_ECOLI_1575_ISETACabcpp, no gene assigned.
- maltttr [extracellular space] → maltttr [periplasm]. ijo1366_T_ECOLI_1942_MALTTTRtexi, no gene assigned.
- H2O [cytosol] + ATP [cytosol] + maltttr [periplasm] → ADP [cytosol] + Phosphate [cytosol] + H+ [cytosol] + maltttr [cytosol]. ijo1366_T_ECOLI_1586_MALTTTRabcpp, no gene assigned.
- H+ [periplasm] + feoxam-un [cytosol] → H+ [cytosol] + feoxam-un [periplasm]. T_ECOLI_1746_FEOXAMUtpp, no gene assigned.
- H+ [periplasm] + feoxam-un [periplasm] → H+ [cytosol] + feoxam-un [extracellular space]. T_ECOLI_1747_FEOXAMUtex, no gene assigned.
- H+ [periplasm] + feoxam-un [periplasm] → H+ [cytosol] + feoxam-un [extracellular space]. Ferroxamine (minus Fe3) secretion (to extracellular), no gene assigned.
- octanoate [extracellular space] ⇌ octa [periplasm]. ijo1366_T_ECOLI_1995_OCTAtex, no gene assigned.
- ATP [cytosol] + CoA [cytosol] + H+ [periplasm] + octa [periplasm] → PPi [cytosol] + AMP [cytosol] + H+ [cytosol] + occoa [cytosol]. ijo1366_ECOLI_1536_FACOAL80t2pp_nottransport, no gene assigned.
- amp [extracellular space] ⇌ amp [periplasm]. ijo1366_T_ECOLI_1494_AMPtex, no gene assigned.
- duri [extracellular space] ⇌ duri [periplasm]. ijo1366_T_ECOLI_1717_DURItex, no gene assigned.
- H+ [periplasm] + duri [periplasm] → H+ [cytosol] + Deoxyuridine [cytosol]. ijo1366_T_ECOLI_1718_DURIt2pp, no gene assigned.
- rib-D [extracellular space] ⇌ rib-D [periplasm]. ijo1366_T_ECOLI_2020_RIBtex, no gene assigned.
- H2O [cytosol] + ATP [cytosol] + rib-D [periplasm] → ADP [cytosol] + Phosphate [cytosol] + H+ [cytosol] + rib-D [cytosol]. ijo1366_T_ECOLI_1630_RIBabcpp, no gene assigned.
- NADH [cytosol] + NADP [cytosol] + 2 H+ [periplasm] → NAD [cytosol] + NADPH [cytosol] + 2 H+ [cytosol]. ijo1366_T_ECOLI_1370_THD2pp, no gene assigned.
- ala-B [extracellular space] ⇌ ala-B [periplasm]. ijo1366_T_ECOLI_1480_BALAtex, no gene assigned.
- H+ [periplasm] + ala-B [periplasm] → H+ [cytosol] + ala-B [cytosol]. ijo1366_T_ECOLI_1481_BALAt2pp, no gene assigned.
- udpgal [extracellular space] ⇌ udpgal [periplasm]. ijo1366_T_ECOLI_2058_UDPGALtex, no gene assigned.
- 5dglcn [extracellular space] ⇌ 5dglcn [periplasm]. ijo1366_T_ECOLI_1444_5DGLCNtex, no gene assigned.